Model Exported from COBRA Toolbox (hongzhonglu/yeast_GEM_multi_omics_analysis): Sulfur metabolism
Organism: Saccharomyces cerevisiae S288C
13 reactions and 12 genes.

- hydrogen cyanide + thiosulfate <-> 2 H+ + sulphite + thiocyanate in the cytoplasm. thiosulfate:cyanide sulfurtranserase, encoded by TUM1 [YOR251C] or RDL1 [YOR285W] or RDL2 [YOR286W]. added after new annotation (PR #142) | MetaNetX ID curated (PR #220) | model.S(606,3687) curated (PR #222)
- H2O + NAD + hypotaurine -> H+ + NADH + taurine in the cytoplasm. hypotaurine:NAD+ oxidoreductase, no gene assigned.
- FMNH2 + oxygen + 2-hydroxyethane-1-sulfonate -> FMN + glycolaldehyde + 2 H+ + H2O + sulphite in the cytoplasm. FMNH2-dependent alkanesulfonate monooxygenase, no gene assigned.
- 4 H+ + 3 NADPH + sulphite -> 3 H2O + hydrogen sulfide + 3 NADP(+) in the cytoplasm. sulfite reductase (NADPH2), encoded by MET10 [YFR030W] and MET5 [YJR137C]. model.S(601,786) curated (PR #222)
- hydrogen sulfide + 2 oxygen -> H+ + sulphate in the cytoplasm. Hydrogen sulfide oxidation, no gene assigned. added after the Biolog update (PR #149); general sulfur metabolism_S Source
- ATP + H+ + sulphate -> 5'-adenylyl sulfate + diphosphate in the cytoplasm. sulfate adenylyltransferase, encoded by MET3 [YJR010W].
- 5'-adenylyl sulfate + ATP -> 3'-phospho-5'-adenylyl sulfate + ADP + H+ in the cytoplasm. adenylyl-sulfate kinase, encoded by MET14 [YKL001C].
- 3'-phospho-5'-adenylyl sulfate + TRX1 -> adenosine 3',5'-bismonophosphate + H+ + sulphite + TRX1 disulphide in the cytoplasm. phosphoadenylyl-sulfate reductase (thioredoxin), encoded by (TRX2 [YGR209C] and MET16 [YPR167C]) or (TRX1 [YLR043C] and MET16 [YPR167C]). model.S(601,680) curated (PR #222)
- adenosine 3',5'-bismonophosphate + H2O -> AMP + phosphate in the cytoplasm. 3',5'-bisphosphate nucleotidase, encoded by MET22 [YOL064C].
- TRX1 + 3-mercaptopyruvate <-> hydrogen sulfide + pyruvate + TRX1 disulphide in the cytoplasm. 3-mercaptopyruvate sulfurtransferase, encoded by TUM1 [YOR251C]. Sulfur volatiles curation (PR #296)
- ADP + H+ + sulphate -> 5'-adenylyl sulfate + phosphate in the cytoplasm. sulfate adenylyltransferase (ADP), encoded by APA1 [YCL050C].
- H2O + trithionate <-> sulphate + thiosulfate in the cytoplasm. trithionate thiosulfohydrolase, no gene assigned. Sulfur volatiles curation (PR #296)
- 2-oxoglutarate + L-cysteine <-> L-glutamate + 3-mercaptopyruvate in the cytoplasm. L-cysteine:2-oxoglutarate aminotransferase, no gene assigned. Sulfur volatiles curation (PR #296)